One subsystem of ecYeastGEM_Osm (SysBioChalmers/workshops), a genome-scale metabolic model of Saccharomyces cerevisiae S288C: 10 reactions and 9 genes.

1. adenylate cyclase (No1)
   ATP + 8.1699e-06 prot_P08678 -> 3',5'-cyclic AMP + diphosphate  (cytoplasm)
   Genes: CYR1

2. catalase (No1)
   2 hydrogen peroxide + 3.268e-10 prot_P06115 -> 2 H2O + oxygen  (cytoplasm)
   Genes: CTT1

3. catalase (No1)
   2 hydrogen peroxide [peroxisome] + 3.268e-10 prot_P15202 [cytoplasm] -> 2 H2O [peroxisome] + oxygen [peroxisome]
   Genes: CTA1

4. NAD nucleosidase nuclear (arm)
   H2O + NAD -> pmet_r_0767  (nucleus)
   Genes: SIR2 or HST4 or HST1 or HST3 or HST2

5. NAD nucleosidase nuclear (No1)
   pmet_r_0767 [nucleus] + 1.7253e-06 prot_P06700 [cytoplasm] -> ADP-ribose [nucleus] + H+ [nucleus] + nicotinamide [nucleus]
   Genes: SIR2

6. NAD nucleosidase nuclear (No2)
   pmet_r_0767 [nucleus] + 1.7253e-06 prot_P53688 [cytoplasm] -> ADP-ribose [nucleus] + H+ [nucleus] + nicotinamide [nucleus]
   Genes: HST4

7. NAD nucleosidase nuclear (No3)
   pmet_r_0767 [nucleus] + 1.7253e-06 prot_P53685 [cytoplasm] -> ADP-ribose [nucleus] + H+ [nucleus] + nicotinamide [nucleus]
   Genes: HST1

8. NAD nucleosidase nuclear (No4)
   pmet_r_0767 [nucleus] + 1.7253e-06 prot_P53687 [cytoplasm] -> ADP-ribose [nucleus] + H+ [nucleus] + nicotinamide [nucleus]
   Genes: HST3

9. NAD nucleosidase nuclear (No5)
   pmet_r_0767 [nucleus] + 1.7253e-06 prot_P53686 [cytoplasm] -> ADP-ribose [nucleus] + H+ [nucleus] + nicotinamide [nucleus]
   Genes: HST2

10. nicotinamidase (No1)
   H2O + nicotinamide + 7.3099e-05 prot_P53184 -> ammonium + nicotinate  (cytoplasm)
   Genes: PNC1

Subsystem: Longevity regulating pathway - multiple species